Glycerophospholipid metabolism in Gordonibacter sp. An232A
Subsystem of 1965593.0 (lanl/friendlyNets), a genome-scale metabolic model of Gordonibacter sp. An232A. It holds 3 reactions and 1 gene.
The model file names no subsystems; reactions are grouped by the subsystem or pathway that their identifiers have in BiGG, VMH, KEGG or MetaCyc, so a group may be only a fragment of its pathway.

- NADP + Glycerol-3-phosphate <-> Glycerone-phosphate + NADPH + H+ in the cytosol. sn-Glycerol-3-phosphate:NADP+ 2-oxidoreductase (EC 1.1.1.94), encoded by WP_114601551.1.
- NAD + Glycerol-3-phosphate <-> NADH + H+ + Glycerone-phosphate in the cytosol. sn-Glycerol-3-phosphate:NAD+ 2-oxidoreductase (EC 1.1.1.8, 1.1.1.94), encoded by WP_114601551.1.
- CTP + Glycerol-3-phosphate -> PPi + CDPglycerol in the cytosol. CTP:sn-glycerol-3-phosphate cytidylyltransferase (EC 2.7.7.39), no gene assigned.